Cationic antimicrobial peptide (CAMP) resistance - Anoxybacillus sp. B7M1
KEGG pathway anl01503
Organism: Anoxybacillus sp. B7M1 (Prokaryotes > Bacteria > Bacilli > Anoxybacillus)
Derived from the reference map by orthology, which does not show that the pathway is active here.
Class: Human Diseases > Drug resistance: antimicrobial

Cationic antimicrobial peptides (CAMPs) play an important role in host defense against microbial infection and are key components of the innate immune response. These are found among all classes of life ranging from prokaryotes to humans. In addition to the natural peptides, thousands of synthetic variants have been produced. CAMPs weaken the integrity of the bacterial inner and outer membranes and subsequently kill bacterial cells. On the other hand, bacteria have developed a number of mechanisms against CAMPs. These resistance mechanisms include decreased affinity to CAMPs by substitution of anionic cell surface constituents with cationic molecules; biosynthesis and crosslinking of cell envelope components; external trapping mechanisms that bind or neutralize the CAMPs by direct secretion of proteins, or the release of CAMPs binding molecules from the host cell surface; membrane efflux pumps; and production of peptidases.

Genes:
  GFC29_3143: N-acetylmuramoyl-L-alanine amidase family protein [K01448; EC 3.5.1.28]
  GFC29_936: N-acetylmuramoyl-L-alanine amidase family protein [K01448; EC 3.5.1.28]
  GFC29_1854: SH3 domain protein [K01448; EC 3.5.1.28]
  cwlD (GFC29_2931): N-acetylmuramoyl-L-alanine amidase CwlD [K01448; EC 3.5.1.28]
  GFC29_2451: N-acetylmuramoyl-L-alanine amidase family protein [K01448; EC 3.5.1.28]
  GFC29_3267: PDZ domain protein [K04771; EC 3.4.21.107]
